Pyruvate metabolism in Staphylococcus aureus subsp. aureus ST772-MRSA-V
Subsystem of 1343064.4 (emmamglass/PATHGENN), a genome-scale metabolic model of Staphylococcus aureus subsp. aureus ST772-MRSA-V. It holds 13 reactions and 28 genes.
The model file names no subsystems; reactions are grouped by the subsystem or pathway that their identifiers have in BiGG, VMH, KEGG or MetaCyc, so a group may be only a fragment of its pathway.
Gene identifiers with a prefix, such as sau:SA2400, appear to be sequence matches in KEGG and can belong to other species.

1. (S)-Malate:(acceptor) oxidoreductase, EC 1.1.5.4
   L-Malate + FAD ⇌ Oxaloacetate + FADH2  (cytosol)
   Genes: sau:SA2400 or suu:M013TW_2326

2. Glyoxalase Ii, EC 3.1.2.6
   (R)-S-Lactoylglutathione + H2O ⇌ GSH + D-Lactate + H+  (cytosol)
   Genes: tni:TVNIR_1685 or sav:SAV0087 or phx:KGNDJEFE_00345 or sau:SA1375 or stha:NCTC11429_00631 or pnp:IJ22_35160 or laci:CW733_06285 or sha:SH1371 or myg:ASO20_01050 or fsi:Flexsi_0903

3. (R)-S-Lactoylglutathione methylglyoxal-lyase (isomerizing), EC 4.4.1.5
   (R)-S-Lactoylglutathione ⇌ 2-Oxopropanal + GSH  (cytosol)
   Genes: sam:MW1463 or cohn:KCTCHS21_57290 or mcht:MCHIJ_28720 or xbo:XBJ1_2174

4. (R)-Lactate Hydro-Lyase, EC 4.2.1.130
   H2O + 2-Oxopropanal → H+ + D-Lactate  (cytosol)
   Genes: sau:SA0509

5. D-Lactate Dehydrogenase, EC 1.1.1.28
   NAD + D-Lactate ⇌ NADH + Pyruvate + H+  (cytosol)
   Genes: sac:SACOL2535 or sam:MW2480

6. Pyruvate:oxygen 2-oxidoreductase (phosphorylating), EC 1.2.3.3
   O2 + Phosphate + Pyruvate + H+ → Acetylphosphate + CO2 + H2O2  (cytosol)
   Genes: sau:SA2327

7. Acylphosphatase, EC 3.6.1.7
   H2O + Acetylphosphate → Phosphate + Acetate + H+  (cytosol)
   Genes: sau:SA1236

8. Acetyl-CoA:propanoate CoA-transferase, EC 2.8.3.1
   Propionate + Acetyl-CoA ⇌ Acetate + Propionyl-CoA  (cytosol)
   Genes: sam:MW0211

9. ATP:acetate adenylyltransferase, EC 6.2.1.1
   ATP + Acetate → Acetyl adenylate + PPi  (cytosol)
   Genes: lok:Loa_02491 or sae:NWMN_2506 or sau:SA1554

10. Acetyl Adenylate:Coa Acetyltransferase, EC 6.2.1.1
   CoA + Acetyl adenylate ⇌ AMP + Acetyl-CoA + H+  (cytosol)
   Genes: lok:Loa_02491 or sae:NWMN_2506 or sau:SA1554

11. Pyruvate Formate Lyase, EC 2.3.1.54
   CoA + Pyruvate ⇌ Acetyl-CoA + Formate  (cytosol)
   Genes: sau:SA0218

12. 'malic' enzyme, EC 1.1.1.38, 1.1.1.39
   NAD + L-Malate ⇌ NADH + CO2 + Pyruvate  (cytosol)
   Genes: sau:SA1524

13. NTP:pyruvate O2-phosphotransferase, EC 2.7.1.40
   NTP + Pyruvate ⇌ NDP + Phosphoenolpyruvate + H+  (cytosol)
   Genes: sau:SA1520